Metabolic pathways - Providencia stuartii BE2467 (part 7 of 8)
KEGG pathway psta01100
Organism: Providencia stuartii BE2467 (Prokaryotes > Bacteria > Enterobacteria > Providencia)
Derived from the reference map by orthology, which does not show that the pathway is active here.
Only part of this genome's gene assignments is listed here.

Further reactions:
* CMP <=> Cytidine. GTP + Cytidine <=> GDP + CMP (R00517, EC 2.7.1.48). Catalysed by uridine kinase: BGK56_19050.
* CMP <=> Cytidine. dATP + Cytidine <=> dADP + CMP (R01548). Catalysed by uridine kinase: BGK56_19050.
* CMP <=> Cytidine. dGTP + Cytidine <=> dGDP + CMP (R02091). Catalysed by uridine kinase: BGK56_19050.
* CMP <=> Cytidine. dCTP + Cytidine <=> dCDP + CMP (R02371). Catalysed by uridine kinase: BGK56_19050.
* CMP <=> Cytidine. dUTP + Cytidine <=> dUDP + CMP (R02372). Catalysed by uridine kinase: BGK56_19050.
* CDP <=> CMP. ATP + CMP <=> ADP + CDP (R00512, EC 2.7.4.25). Catalysed by CMP/dCMP kinase: BGK56_19460.
* dCTP <=> dUTP. dCTP + H2O <=> dUTP + Ammonia (R02325, EC 3.5.4.13). Catalysed by dCTP deaminase: BGK56_19055.
* dUDP <=> dUMP. ATP + dUMP <=> ADP + dUDP (R02098, EC 2.7.4.9). Catalysed by dTMP kinase: BGK56_04980.
* dUTP <=> UTP. UTP + Formate <=> dUTP + CO2 + H2O (R11635, EC 1.1.98.6). Catalysed by ribonucleoside-triphosphate reductase (formate): BGK56_15250.
* CTP <=> dCTP. CTP + Formate <=> dCTP + CO2 + H2O (R11636, EC 1.1.98.6). Catalysed by ribonucleoside-triphosphate reductase (formate): BGK56_15250.
* D-Lysine <=> 6-Amino-2-oxohexanoate. D-Lysine + 2-Oxo acid <=> 6-Amino-2-oxohexanoate + D-Amino acid (R02851, EC 2.6.1.21). Catalysed by D-alanine transaminase: BGK56_05275.
* L-Serine <=> D-Serine (R00589, EC 5.1.1.10). Catalysed by amino-acid racemase: BGK56_01810; amino-acid racemase: BGK56_03910.
* L-Serine <=> Dehydroalanine. L-Serine <=> Dehydroalanine + H2O (R00590, EC 4.3.1.17). Catalysed by L-serine dehydratase: BGK56_03855, BGK56_19175.
* L-Serine <=> L-Cysteine. L-Serine + Hydrogen sulfide <=> L-Cysteine + H2O (R00891, EC 4.2.1.22). Catalysed by cystathionine beta-synthase: BGK56_13330.
* L-Serine <=> 5,10-Methylenetetrahydromethanopterin. L-Serine + 5,6,7,8-Tetrahydromethanopterin <=> 5,10-Methylenetetrahydromethanopterin + Glycine + H2O (R09099, EC 2.1.2.1). Catalysed by glycine hydroxymethyltransferase: BGK56_06395.
* Chitin <=> N-Acetyl-D-glucosamine. Chitin + H2O <=> N-Acetyl-D-glucosamine + Chitin (R01206, EC 3.2.1.14). Catalysed by chitinase: BGK56_00990, BGK56_07250.
* Chitin <=> Chitobiose. Chitin + H2O <=> Chitobiose + Chitin (R02334, EC 3.2.1.14). Catalysed by chitinase: BGK56_00990, BGK56_07250.
* Chitobiose <=> N-Acetyl-D-glucosamine. Chitobiose + H2O <=> 2 N-Acetyl-D-glucosamine (R00022, EC 3.2.1.52). Catalysed by beta-N-acetylhexosaminidase: BGK56_04945, BGK56_13940; hexosaminidase: BGK56_08255, BGK56_19400.
* Uroporphyrinogen I <=> Coproporphyrinogen I. Uroporphyrinogen I <=> Coproporphyrinogen I + 4 CO2 (R04972, EC 4.1.1.37). Catalysed by uroporphyrinogen decarboxylase: BGK56_11565.
* Heme <=> Heme O. Heme + H2O + trans,trans-Farnesyl diphosphate <=> Heme O + Diphosphate (R07411, EC 2.5.1.141). Catalysed by heme o synthase: BGK56_09915.
* Hydroxyproline <=> L-1-Pyrroline-3-hydroxy-5-carboxylate. Hydroxyproline + NAD+ <=> L-1-Pyrroline-3-hydroxy-5-carboxylate + NADH + H+ (R03291, EC 1.5.1.2). Catalysed by pyrroline-5-carboxylate reductase: BGK56_08900.
* Hydroxyproline <=> L-1-Pyrroline-3-hydroxy-5-carboxylate. Hydroxyproline + NADP+ <=> L-1-Pyrroline-3-hydroxy-5-carboxylate + NADPH + H+ (R03293, EC 1.5.1.2). Catalysed by pyrroline-5-carboxylate reductase: BGK56_08900.
* alpha-D-Ribose 1-phosphate <=> D-Ribose 5-phosphate (R01057, EC 5.4.2.2, 5.4.2.7). Catalysed by phosphoglucomutase: BGK56_19445; phosphopentomutase: BGK56_10470.
* UMP <=> UTP. UTP + H2O <=> UMP + Diphosphate (R00662, EC 3.6.1.9). Catalysed by nucleoside triphosphate diphosphatase: BGK56_07920.
* UMP <=> Uridine. UMP + H2O <=> Uridine + Orthophosphate (R00963, EC 3.1.3.5). Catalysed by 5'/3'-nucleotidase: BGK56_08430; 5'-nucleotidase / UDP-sugar diphosphatase: ushA.
* UMP <=> Uracil. UMP + Diphosphate <=> Uracil + 5-Phospho-alpha-D-ribose 1-diphosphate (R00966, EC 2.4.2.9). Catalysed by uracil phosphoribosyltransferase: BGK56_04155.
* UMP <=> Uridine. UTP + Uridine <=> UDP + UMP (R00967). Catalysed by uridine kinase: BGK56_19050.
* UMP <=> Uridine. GTP + Uridine <=> GDP + UMP (R00968, EC 2.7.1.48). Catalysed by uridine kinase: BGK56_19050.
* UMP <=> Uridine. ITP + Uridine <=> IDP + UMP (R00970). Catalysed by uridine kinase: BGK56_19050.
* UMP <=> Uridine. dGTP + Uridine <=> dGDP + UMP (R01880). Catalysed by uridine kinase: BGK56_19050.
* UMP <=> Uridine. dTTP + Uridine <=> dTDP + UMP (R02097). Catalysed by uridine kinase: BGK56_19050.
* UMP <=> Uridine. dCTP + Uridine <=> dCDP + UMP (R02327). Catalysed by uridine kinase: BGK56_19050.
* UMP <=> Uridine. dUTP + Uridine <=> dUDP + UMP (R02332). Catalysed by uridine kinase: BGK56_19050.
* UMP <=> Uracil. UMP + H2O <=> Uracil + D-Ribose 5-phosphate (R12955, EC 3.2.2.10). Catalysed by pyrimidine/purine-5'-nucleotide nucleosidase: BGK56_17415.
* Riboflavin <=> FMN. FMN + H2O <=> Riboflavin + Orthophosphate (R00548, EC 3.1.3.102, 3.1.3.2). Catalysed by acid phosphatase (class B): BGK56_19530; acid phosphatase (class A): BGK56_18655; FMN hydrolase / 5-amino-6-(5-phospho-D-ribitylamino)uracil phosphatase: BGK56_14710.
* Thiamin diphosphate <=> Thiamin monophosphate. Thiamin diphosphate + H2O <=> Thiamin monophosphate + Orthophosphate (R00615, EC 3.6.1.-). Catalysed by ribosome biogenesis GTPase / thiamine phosphate phosphatase: BGK56_14805.
* Thiamin diphosphate <=> Thiamin triphosphate. Thiamin diphosphate + ADP <=> Thiamin triphosphate + AMP (R11319, EC 2.7.4.3). Catalysed by adenylate kinase: BGK56_07830.
* Inositol 1-phosphate <=> myo-Inositol. Inositol 1-phosphate + H2O <=> myo-Inositol + Orthophosphate (R01185, EC 3.1.3.25). Catalysed by myo-inositol-1(or 4)-monophosphatase: BGK56_06385, BGK56_12720.
* myo-Inositol <=> 2,4,6/3,5-Pentahydroxycyclohexanone. myo-Inositol + NAD+ <=> 2,4,6/3,5-Pentahydroxycyclohexanone + NADH + H+ (R01183, EC 1.1.1.18). Catalysed by myo-inositol 2-dehydrogenase / D-chiro-inositol 1-dehydrogenase: BGK56_07395.
* 2,4,6/3,5-Pentahydroxycyclohexanone <=> 3D-3,5/4-Trihydroxycyclohexane-1,2-dione. 2,4,6/3,5-Pentahydroxycyclohexanone <=> 3D-3,5/4-Trihydroxycyclohexane-1,2-dione + H2O (R02782, EC 4.2.1.44). Catalysed by inosose dehydratase: BGK56_07365.
* 3D-3,5/4-Trihydroxycyclohexane-1,2-dione <=> 5-Deoxy-D-glucuronate. 3D-3,5/4-Trihydroxycyclohexane-1,2-dione + H2O <=> 5-Deoxy-D-glucuronate (R08603, EC 3.7.1.22). Catalysed by 3D-(3,5/4)-trihydroxycyclohexane-1,2-dione acylhydrolase (decyclizing): BGK56_07400.
* 5-Deoxy-D-glucuronate <=> 2-Deoxy-5-keto-D-gluconic acid (R08503, EC 5.3.1.30). Catalysed by 5-deoxy-glucuronate isomerase: BGK56_07360.
* 2-Polyprenyl-6-methoxy-1,4-benzoquinone <=> 2-Polyprenyl-3-methyl-6-methoxy-1,4-benzoquinone. 2-Polyprenyl-6-methoxy-1,4-benzoquinone + S-Adenosyl-L-methionine <=> 2-Polyprenyl-3-methyl-6-methoxy-1,4-benzoquinone + S-Adenosyl-L-homocysteine (R08774). Catalysed by demethylmenaquinone methyltransferase / 2-methoxy-6-polyprenyl-1,4-benzoquinol methylase: BGK56_10850.
* 2-Polyprenyl-3-methyl-6-methoxy-1,4-benzoquinone <=> 2-Polyprenyl-3-methyl-5-hydroxy-6-methoxy-1,4-benzoquinone. 2-Polyprenyl-3-methyl-6-methoxy-1,4-benzoquinone + Reduced acceptor + Oxygen <=> 2-Polyprenyl-3-methyl-5-hydroxy-6-methoxy-1,4-benzoquinone + Acceptor + H2O (R08775, EC 1.14.13.-). Catalysed by 3-demethoxyubiquinol 3-hydroxylase: ubiF.
* Links Ubiquinol and Ubiquinone. 2 Ubiquinol + Oxygen + 4 H+ <=> 2 Ubiquinone + 2 H2O + 4 H+ (R11325, EC 7.1.1.7). Catalysed by cytochrome bd ubiquinol oxidase subunit I: BGK56_01940, BGK56_18580; cytochrome bd ubiquinol oxidase subunit II: BGK56_01935, BGK56_18585.
* Links Ubiquinol and Ubiquinone. 2 Ubiquinol + Oxygen + 8 H+ <=> 2 Ubiquinone + 2 H2O + 8 H+ (R11335, EC 7.1.1.3). Catalysed by cytochrome o ubiquinol oxidase subunit II: BGK56_09895; cytochrome o ubiquinol oxidase subunit I: BGK56_09900.
* meso-2,6-Diaminoheptanedioate <=> UDP-N-acetylmuramoyl-L-alanyl-gamma-D-glutamyl-meso-2,6-diaminopimelate. ATP + UDP-N-acetylmuramoyl-L-alanyl-D-glutamate + meso-2,6-Diaminoheptanedioate <=> ADP + Orthophosphate + UDP-N-acetylmuramoyl-L-alanyl-gamma-D-glutamyl-meso-2,6-diaminopimelate (R02788, EC 6.3.2.13). Catalysed by UDP-N-acetylmuramoyl-L-alanyl-D-glutamate--2,6-diaminopimelate ligase: BGK56_07125.
* UDP-N-acetylmuramoyl-L-alanyl-gamma-D-glutamyl-meso-2,6-diaminopimelate <=> UDP-N-acetylmuramoyl-L-alanyl-D-glutamyl-6-carboxy-L-lysyl-D-alanyl-D-alanine. ATP + UDP-N-acetylmuramoyl-L-alanyl-gamma-D-glutamyl-meso-2,6-diaminopimelate + D-Alanyl-D-alanine <=> ADP + Orthophosphate + UDP-N-acetylmuramoyl-L-alanyl-D-glutamyl-6-carboxy-L-lysyl-D-alanyl-D-alanine (R04617, EC 6.3.2.10). Catalysed by UDP-N-acetylmuramoyl-tripeptide--D-alanyl-D-alanine ligase: BGK56_07120.
* UDP-N-acetylmuramoyl-L-alanyl-D-glutamyl-6-carboxy-L-lysyl-D-alanyl-D-alanine <=> Undecaprenyl-diphospho-N-acetylmuramoyl-L-alanyl-D-glutamyl-meso-2,6-diaminopimeloyl-D-alanyl-D-alanine. UDP-N-acetylmuramoyl-L-alanyl-D-glutamyl-6-carboxy-L-lysyl-D-alanyl-D-alanine + di-trans,poly-cis-Undecaprenyl phosphate <=> UMP + Undecaprenyl-diphospho-N-acetylmuramoyl-L-alanyl-D-glutamyl-meso-2,6-diaminopimeloyl-D-alanyl-D-alanine (R05630, EC 2.7.8.13). Catalysed by phospho-N-acetylmuramoyl-pentapeptide-transferase: BGK56_07115.
* Undecaprenyl-diphospho-N-acetylmuramoyl-L-alanyl-D-glutamyl-meso-2,6-diaminopimeloyl-D-alanyl-D-alanine <=> Undecaprenyl-diphospho-N-acetylmuramoyl-(N-acetylglucosamine)-L-alanyl-D-glutamyl-meso-2,6-diaminopimeloyl-D-alanyl-D-alanine. Undecaprenyl-diphospho-N-acetylmuramoyl-L-alanyl-D-glutamyl-meso-2,6-diaminopimeloyl-D-alanyl-D-alanine + UDP-N-acetyl-alpha-D-glucosamine <=> Undecaprenyl-diphospho-N-acetylmuramoyl-(N-acetylglucosamine)-L-alanyl-D-glutamyl-meso-2,6-diaminopimeloyl-D-alanyl-D-alanine + UDP (R05032, EC 2.4.1.227). Catalysed by UDP-N-acetylglucosamine--N-acetylmuramyl-(pentapeptide) pyrophosphoryl-undecaprenol N-acetylglucosamine transferase: BGK56_07100.
* UDP-glucose <=> D-Glucose 1-phosphate. UDP-glucose + H2O <=> UMP + D-Glucose 1-phosphate (R00287, EC 3.6.1.9). Catalysed by nucleoside triphosphate diphosphatase: BGK56_07920.
* Sucrose <=> D-Glucose + D-Fructose. Sucrose + H2O <=> D-Fructose + D-Glucose (R00801, EC 3.2.1.26). Catalysed by beta-fructofuranosidase: BGK56_08185, BGK56_21265.
* UDP-glucose <=> Cellulose. UDP-glucose + Cellulose <=> UDP + Cellulose (R02889, EC 2.4.1.12). Catalysed by cellulose synthase (UDP-forming): BGK56_09525.
* Cellulose <=> Cellodextrin. Cellulose + H2O <=> Cellulose + Cellodextrin (R11307, EC 3.2.1.4). Catalysed by endoglucanase: BGK56_05385.
* Cellodextrin <=> Cellobiose (R11308, EC 3.2.1.4). Catalysed by endoglucanase: BGK56_05385.
* 3-Dehydro-L-gulonate <=> 3-Dehydro-L-gulonate 6-phosphate. 3-Dehydro-L-gulonate + ATP <=> 3-Dehydro-L-gulonate 6-phosphate + ADP (R07127, EC 2.7.1.53). Catalysed by L-xylulokinase: BGK56_12925.
* L-Xylulose <=> L-Xylulose 5-phosphate. ATP + L-Xylulose <=> ADP + L-Xylulose 5-phosphate (R01901, EC 2.7.1.53). Catalysed by L-xylulokinase: BGK56_12925.
* O-Succinyl-L-homoserine <=> 2-Oxobutanoate. O-Succinyl-L-homoserine + H2O <=> 2-Oxobutanoate + Succinate + Ammonia (R00999, EC 2.5.1.48). Catalysed by cystathionine gamma-synthase: BGK56_14080.
* O-Succinyl-L-homoserine <=> L-Homocysteine. O-Succinyl-L-homoserine + Hydrogen sulfide <=> L-Homocysteine + Succinate (R01288, EC 2.5.1.48). Catalysed by cystathionine gamma-synthase: BGK56_14080.
* Indolepyruvate <=> Indole-3-acetaldehyde. Indolepyruvate <=> Indole-3-acetaldehyde + CO2 (R01974, EC 4.1.1.74). Catalysed by indolepyruvate decarboxylase: BGK56_01980, BGK56_08375.
* (Indol-3-yl)acetamide <=> Indole-3-acetate. (Indol-3-yl)acetamide + H2O <=> Indole-3-acetate + Ammonia (R03096, EC 3.5.1.4). Catalysed by amidase: amiE.
* 3,4-Dihydroxyphenylacetaldehyde <=> 3,4-Dihydroxyphenylacetate. 3,4-Dihydroxyphenylacetaldehyde + NAD+ + H2O <=> 3,4-Dihydroxyphenylacetate + NADH + H+ (R03300, EC 1.2.1.39). Catalysed by phenylacetaldehyde dehydrogenase: BGK56_10670.
* 3-Hydroxyanthranilate <=> Cinnavalininate. 2 3-Hydroxyanthranilate + 4 Oxygen <=> Cinnavalininate + 2 Superoxide + 2 Hydrogen peroxide + 2 H+ (R02670, EC 1.11.1.6). Catalysed by catalase: BGK56_05625.
* Nicotinate D-ribonucleotide <=> Nicotinate. Nicotinate D-ribonucleotide + Diphosphate + ADP + Orthophosphate <=> Nicotinate + 5-Phospho-alpha-D-ribose 1-diphosphate + ATP + H2O + H+ (R01724, EC 6.3.4.21). Catalysed by nicotinate phosphoribosyltransferase: BGK56_19565.
* Nicotinate <=> Nicotinamide. Nicotinamide + H2O <=> Nicotinate + Ammonia (R01268, EC 3.5.1.19). Catalysed by nicotinamidase/pyrazinamidase: BGK56_03680.
* Nicotinate D-ribonucleotide <=> Deamino-NAD+. Deamino-NAD+ + H2O <=> AMP + Nicotinate D-ribonucleotide (R03004, EC 3.6.1.22, 3.6.1.9). Catalysed by NAD+ diphosphatase: nudC (BGK56_11570); nucleoside triphosphate diphosphatase: BGK56_07920.
* Nicotinate D-ribonucleotide <=> Nicotinate D-ribonucleoside. Nicotinate D-ribonucleotide + H2O <=> Nicotinate D-ribonucleoside + Orthophosphate (R03346, EC 3.1.3.5). Catalysed by 5'/3'-nucleotidase: BGK56_08430; 5'-nucleotidase / UDP-sugar diphosphatase: ushA.
* Nicotinate D-ribonucleoside <=> Nicotinate. Nicotinate D-ribonucleoside + Orthophosphate <=> Nicotinate + alpha-D-Ribose 1-phosphate + H+ (R02295, EC 2.4.2.1). Catalysed by purine-nucleoside phosphorylase: BGK56_13630; purine-nucleoside phosphorylase: BGK56_10465.
* NAD+ <=> NADP+. ATP + NAD+ <=> ADP + NADP+ (R00104, EC 2.7.1.23). Catalysed by NAD+ kinase: BGK56_06570.
* NAD+ <=> NADP+. NADPH + NAD+ <=> NADP+ + NADH (R00112, EC 1.6.1.1). Catalysed by NAD(P) transhydrogenase: BGK56_14145.
* NAD+ <=> Nicotinamide. NAD+ + Histone N6-acetyl-L-lysine + H2O <=> Nicotinamide + Histone-L-lysine + O-Acetyl-ADP-ribose + H+ (R10633, EC 2.3.1.286). Catalysed by NAD-dependent protein deacetylase/lipoamidase: BGK56_04865.
* NAD+ <=> Nicotinamide. NAD+ + Protein N6-acetyl-L-lysine + H2O <=> Nicotinamide + Protein lysine + O-Acetyl-ADP-ribose + H+ (R10634, EC 2.3.1.286). Catalysed by NAD-dependent protein deacetylase/lipoamidase: BGK56_04865.
* NAD+ <=> NADP+. NADPH + NAD+ + H+ <=> NADP+ + NADH + H+ (R13176, EC 7.1.1.1). Catalysed by proton-translocating NAD(P)+ transhydrogenase subunit alpha: BGK56_02530; proton-translocating NAD(P)+ transhydrogenase subunit beta: BGK56_02535.
* dGDP <=> dGTP. dGTP + Pyruvate <=> dGDP + Phosphoenolpyruvate (R01858, EC 2.7.1.40). Catalysed by pyruvate kinase: BGK56_01580, BGK56_02315.
* dGDP <=> dGMP. ATP + dGMP <=> ADP + dGDP (R02090, EC 2.7.4.8). Catalysed by guanylate kinase: BGK56_12050.
* dCDP <=> dCMP. ATP + dCMP <=> ADP + dCDP (R01665, EC 2.7.4.25). Catalysed by CMP/dCMP kinase: BGK56_19460.
* L-Alanine <=> D-Alanine (R00401, EC 5.1.1.1). Catalysed by alanine racemase: BGK56_03715, BGK56_11005.
* Formate <=> CO2. Formate + NAD+ <=> H+ + CO2 + NADH (R00519, EC 1.17.1.9). Catalysed by formate dehydrogenase major subunit: BGK56_13505, BGK56_13510.
* Formyl-CoA <=> Oxalyl-CoA. Oxalyl-CoA <=> Formyl-CoA + CO2 (R01908, EC 4.1.1.8). Catalysed by oxalyl-CoA decarboxylase: BGK56_13530.
* Formyl-CoA + Oxalate <=> Oxalyl-CoA + Formate. Formyl-CoA + Oxalate <=> Formate + Oxalyl-CoA (R07290, EC 2.8.3.16). Catalysed by formyl-CoA transferase: BGK56_13525, BGK56_13540.
* 4-Guanidinobutanamide <=> 4-Guanidinobutanoate. 4-Guanidinobutanamide + H2O <=> 4-Guanidinobutanoate + Ammonia (R03180, EC 3.5.1.4). Catalysed by amidase: amiE.
* L-Arginine <=> D-Arginine (R00567, EC 5.1.1.10). Catalysed by amino-acid racemase: BGK56_01810; amino-acid racemase: BGK56_03910.
* D-Arginine <=> 5-Guanidino-2-oxopentanoate. D-Arginine + 2-Oxo acid <=> 5-Guanidino-2-oxopentanoate + D-Amino acid (R02924, EC 2.6.1.21). Catalysed by D-alanine transaminase: BGK56_05275.
* Indole <=> L-Tryptophan. L-Tryptophan + H2O <=> Indole + Pyruvate + Ammonia (R00673, EC 4.1.99.1). Catalysed by tryptophanase: BGK56_16230.
* Indole <=> L-Tryptophan. L-Serine + Indole <=> L-Tryptophan + H2O (R00674, EC 4.2.1.20). Catalysed by tryptophan synthase alpha chain: BGK56_03515; tryptophan synthase beta chain: BGK56_03510.
* Pyridoxal phosphate <=> Pyridoxamine phosphate. Pyridoxamine phosphate + H2O + Oxygen <=> Pyridoxal phosphate + Ammonia + Hydrogen peroxide (R00277, EC 1.4.3.5). Catalysed by pyridoxamine 5'-phosphate oxidase: BGK56_01680.
* Pyridoxamine phosphate <=> Pyridoxamine. ATP + Pyridoxamine <=> ADP + Pyridoxamine phosphate (R02493, EC 2.7.1.35). Catalysed by pyridoxine kinase: BGK56_01690, BGK56_02330.
* D-Gluconic acid <=> 6-Phospho-D-gluconate. ATP + D-Gluconic acid <=> ADP + 6-Phospho-D-gluconate (R01737, EC 2.7.1.12). Catalysed by gluconokinase: gntK (BGK56_11305).
* O-Phospho-L-serine <=> L-Cysteine. O-Phospho-L-serine + Hydrogen sulfide <=> L-Cysteine + Orthophosphate (R07274, EC 2.5.1.47). Catalysed by cysteine synthase: BGK56_06200.
* Thiamine <=> Thiamin monophosphate. ATP + Thiamine <=> ADP + Thiamin monophosphate (R02134, EC 2.7.1.89). Catalysed by thiamine kinase: BGK56_04950.
* Thymine <=> Thymidine. Thymidine + Orthophosphate <=> Thymine + 2-Deoxy-D-ribose 1-phosphate (R01570, EC 2.4.2.4). Catalysed by thymidine phosphorylase: BGK56_10475.
* Thymidine <=> dTMP. ATP + Thymidine <=> ADP + dTMP (R01567, EC 2.7.1.21). Catalysed by thymidine kinase: BGK56_03610.
* dTTP <=> dTMP. dTTP + H2O <=> dTMP + Diphosphate (R11323, EC 3.6.1.9). Catalysed by nucleoside triphosphate diphosphatase: BGK56_07920.
* dTMP <=> Thymine. dTMP + H2O <=> Thymine + 2-Deoxy-D-ribose 1-phosphate (R12956, EC 3.2.2.10). Catalysed by pyrimidine/purine-5'-nucleotide nucleosidase: BGK56_17415.
* Thymidine <=> dTMP. dTMP + H2O <=> Thymidine + Orthophosphate (R01569, EC 3.1.3.5, 3.1.3.89). Catalysed by 5'/3'-nucleotidase: BGK56_08430; 5'-deoxynucleotidase: BGK56_05750; 5'-nucleotidase / UDP-sugar diphosphatase: ushA.
* 7,8-Diaminononanoate <=> 8-Amino-7-(carboxyamino)nonanoate. 7,8-Diaminononanoate + CO2 <=> 8-Amino-7-(carboxyamino)nonanoate (R12933, EC 6.3.3.3). Catalysed by dethiobiotin synthetase: BGK56_03275, BGK56_18750.
* 3-Hydroxypimeloyl-CoA <=> 3-Oxopimeloyl-CoA. 3-Hydroxypimeloyl-CoA + NAD+ <=> 3-Oxopimeloyl-CoA + NADH + H+ (R05305, EC 1.1.1.35). Catalysed by 3-hydroxyacyl-CoA dehydrogenase / enoyl-CoA hydratase / 3-hydroxybutyryl-CoA epimerase: BGK56_05995; 3-hydroxyacyl-CoA dehydrogenase / enoyl-CoA hydratase / 3-hydroxybutyryl-CoA epimerase / enoyl-CoA isomerase: BGK56_10795.
* 3-Oxopimeloyl-CoA <=> Glutaryl-CoA. 3-Oxopimeloyl-CoA + CoA <=> Glutaryl-CoA + Acetyl-CoA (R05586, EC 2.3.1.16). Catalysed by acetyl-CoA acyltransferase: BGK56_06000, fadA.
* Biotin <=> Biotinyl-5'-AMP. ATP + Biotin <=> Diphosphate + Biotinyl-5'-AMP (R01074, EC 6.3.4.15). Catalysed by BirA family transcriptional regulator, biotin operon repressor / biotin---[acetyl-CoA-carboxylase] ligase: BGK56_14210.
* Biotinyl-5'-AMP <=> Holo-[carboxylase]. Biotinyl-5'-AMP + Apo-[carboxylase] <=> AMP + Holo-[carboxylase] (R05145, EC 6.3.4.15). Catalysed by BirA family transcriptional regulator, biotin operon repressor / biotin---[acetyl-CoA-carboxylase] ligase: BGK56_14210.
* Urea <=> HCO3-. Urea + 2 H2O <=> HCO3- + 2 Ammonia (R13420, EC 3.5.1.5). Catalysed by urease subunit alpha: BGK56_20165; urease subunit beta: BGK56_20170; urease subunit gamma: BGK56_20175.
* HCO3- <=> CO2. HCO3- + H+ <=> CO2 + H2O (R10092, EC 4.2.1.1). Catalysed by carbonic anhydrase: BGK56_08080.
* Starch <=> alpha-D-Glucose. Starch + H2O <=> D-Glucose + Starch (R01790, EC 3.2.1.3). Catalysed by glucoamylase: BGK56_12615.
* Tetrahydrobiopterin <=> 7,8-Dihydrobiopterin. Tetrahydrobiopterin + NADP+ <=> 7,8-Dihydrobiopterin + NADPH + H+ (R11765, EC 1.5.1.3). Catalysed by dihydrofolate reductase: folA.
* O-Acetyl-L-serine <=> S-Sulfo-L-cysteine. O-Acetyl-L-serine + Thiosulfate <=> S-Sulfo-L-cysteine + Acetate (R03132, EC 2.5.1.144). Catalysed by S-sulfo-L-cysteine synthase (O-acetyl-L-serine-dependent): BGK56_06220.
* Galactosylceramide <=> Sulfatide. Sulfatide + H2O <=> Galactosylceramide + Sulfate (R04856, EC 3.1.6.1). Catalysed by arylsulfatase: BGK56_00145.
* Reduced FMN <=> FMN. Reduced FMN + NADP+ <=> FMN + NADPH + H+ (R05706, EC 1.5.1.38). Catalysed by FMN reductase: BGK56_04855.
* Reduced FMN <=> Prenylated FMNH2. Dimethylallyl phosphate + Reduced FMN <=> Prenylated FMNH2 + Orthophosphate (R11225, EC 2.5.1.129). Catalysed by flavin prenyltransferase: BGK56_05820.
* S-(Hydroxymethyl)glutathione <=> S-Formylglutathione. S-(Hydroxymethyl)glutathione + NAD+ <=> S-Formylglutathione + NADH + H+ (R06983, EC 1.1.1.284). Catalysed by S-(hydroxymethyl)glutathione dehydrogenase / alcohol dehydrogenase: BGK56_02775, BGK56_21440.
* S-Formylglutathione <=> Formate. S-Formylglutathione + H2O <=> Formate + Glutathione (R00527, EC 3.1.2.12). Catalysed by S-formylglutathione hydrolase: BGK56_02780, BGK56_21430.
* D-Galactaro-1,4-lactone <=> 5-Dehydro-4-deoxy-D-glucarate (R10847, EC 5.5.1.27). Catalysed by D-galactarolactone cycloisomerase: BGK56_16010.
* Molybdoenzyme molybdenum cofactor <=> Guanylyl molybdenum cofactor. Molybdoenzyme molybdenum cofactor + GTP <=> Guanylyl molybdenum cofactor + Diphosphate (R11581, EC 2.7.7.77). Catalysed by molybdenum cofactor guanylyltransferase: mobA (BGK56_11915).
* 5-Oxoproline <=> L-Glutamate. ATP + 5-Oxoproline + 2 H2O <=> ADP + Orthophosphate + L-Glutamate (R00251, EC 3.5.2.9). Catalysed by 5-oxoprolinase (ATP-hydrolysing) subunit A: BGK56_05350.
* Propanoate <=> Propanoyl-CoA. ATP + Propanoate + CoA <=> AMP + Diphosphate + Propanoyl-CoA (R00925, EC 6.2.1.1). Catalysed by acetyl-CoA synthetase: BGK56_13135.
* Propanoate <=> Propanoyl phosphate. ATP + Propanoate <=> ADP + Propanoyl phosphate (R01353, EC 2.7.2.1). Catalysed by acetate kinase: BGK56_05775.
* D-Tagatose 6-phosphate <=> D-Tagatose 1,6-bisphosphate. D-Tagatose 6-phosphate + ATP <=> D-Tagatose 1,6-bisphosphate + ADP (R03236, EC 2.7.1.11). Catalysed by 6-phosphofructokinase 1: BGK56_13925.
* D-Tagatose 1,6-bisphosphate <=> D-Glyceraldehyde 3-phosphate. D-Tagatose 1,6-bisphosphate <=> Glycerone phosphate + D-Glyceraldehyde 3-phosphate (R01069, EC 4.1.2.40). Catalysed by tagatose 1,6-diphosphate aldolase GatY/KbaY: BGK56_11830.
* D-Tagatose 6-phosphate <=> D-Tagatose 1,6-bisphosphate. CTP + D-Tagatose 6-phosphate <=> CDP + D-Tagatose 1,6-bisphosphate (R03237, EC 2.7.1.11). Catalysed by 6-phosphofructokinase 1: BGK56_13925.
* D-Tagatose 6-phosphate <=> D-Tagatose 1,6-bisphosphate. UTP + D-Tagatose 6-phosphate <=> UDP + D-Tagatose 1,6-bisphosphate (R03238, EC 2.7.1.11). Catalysed by 6-phosphofructokinase 1: BGK56_13925.
* D-Tagatose 6-phosphate <=> D-Tagatose 1,6-bisphosphate. ITP + D-Tagatose 6-phosphate <=> IDP + D-Tagatose 1,6-bisphosphate (R03239, EC 2.7.1.11). Catalysed by 6-phosphofructokinase 1: BGK56_13925.
* myo-Inositol 4-phosphate <=> myo-Inositol. myo-Inositol 4-phosphate + H2O <=> myo-Inositol + Orthophosphate (R01186, EC 3.1.3.25). Catalysed by myo-inositol-1(or 4)-monophosphatase: BGK56_06385, BGK56_12720.
* Glycerone <=> Glycerone phosphate. Phosphoenolpyruvate + Glycerone <=> Pyruvate + Glycerone phosphate (R01012, EC 2.7.1.121). Catalysed by phosphoenolpyruvate---glycerone phosphotransferase subunit DhaK: BGK56_16085; phosphoenolpyruvate---glycerone phosphotransferase subunit DhaL: BGK56_16080; phosphoenolpyruvate---glycerone phosphotransferase subunit DhaM: BGK56_08200.
* Putrescine <=> N-Acetylputrescine. Acetyl-CoA + Putrescine <=> CoA + N-Acetylputrescine (R01154, EC 2.3.1.57). Catalysed by diamine N-acetyltransferase: BGK56_02800, BGK56_04170, BGK56_10105, BGK56_15300.
* 3,4-Dihydroxymandelaldehyde <=> 3,4-Dihydroxyphenylethyleneglycol. 3,4-Dihydroxyphenylethyleneglycol + NAD+ <=> 3,4-Dihydroxymandelaldehyde + NADH + H+ (R04880, EC 1.1.1.1). Catalysed by S-(hydroxymethyl)glutathione dehydrogenase / alcohol dehydrogenase: BGK56_02775, BGK56_21440; acetaldehyde dehydrogenase / alcohol dehydrogenase: BGK56_03605.
* L-Glutamate 5-semialdehyde <=> L-Glutamate. L-Glutamate 5-semialdehyde + NAD+ + H2O <=> L-Glutamate + NADH + H+ (R00245, EC 1.2.1.88). Catalysed by RHH-type transcriptional regulator, proline utilization regulon repressor / proline dehydrogenase / delta 1-pyrroline-5-carboxylate dehydrogenase: putA.
* 3'-Phosphoadenylyl sulfate <=> Adenylyl sulfate. 3'-Phosphoadenylyl sulfate + H2O <=> Adenylyl sulfate + Orthophosphate (R00508, EC 3.1.3.7). Catalysed by 3'(2'), 5'-bisphosphate nucleotidase: BGK56_14935.
* Galactitol <=> Galactitol 1-phosphate. Galactitol + Protein N(pi)-phospho-L-histidine <=> Galactitol 1-phosphate + Protein histidine (R05570, EC 2.7.1.200). Catalysed by galactitol PTS system EIIA component: BGK56_00250; galactitol PTS system EIIB component: BGK56_00235; galactitol PTS system EIIC component: BGK56_12940.
* Raffinose <=> Melibiose. Raffinose + H2O <=> Melibiose + D-Fructose (R02410, EC 3.2.1.26). Catalysed by beta-fructofuranosidase: BGK56_08185, BGK56_21265.
* Stachyose <=> D-Gal alpha 1->6D-Gal alpha 1->6D-Glucose. Stachyose + H2O <=> D-Gal alpha 1->6D-Gal alpha 1->6D-Glucose + D-Fructose (R03635, EC 3.2.1.26). Catalysed by beta-fructofuranosidase: BGK56_08185, BGK56_21265.
* sn-Glycerol 3-phosphate <=> Glycerone phosphate. sn-Glycerol 3-phosphate + NAD+ <=> Glycerone phosphate + NADH + H+ (R00842, EC 1.1.1.94). Catalysed by glycerol-3-phosphate dehydrogenase (NAD(P)+): BGK56_13805.
* sn-Glycerol 3-phosphate <=> Glycerone phosphate. sn-Glycerol 3-phosphate + NADP+ <=> Glycerone phosphate + NADPH + H+ (R00844, EC 1.1.1.94). Catalysed by glycerol-3-phosphate dehydrogenase (NAD(P)+): BGK56_13805.
* sn-Glycerol 3-phosphate <=> Glycerol. ATP + Glycerol <=> ADP + sn-Glycerol 3-phosphate (R00847, EC 2.7.1.30). Catalysed by glycerol kinase: BGK56_13980.
* sn-Glycerol 3-phosphate <=> Glycerone phosphate. sn-Glycerol 3-phosphate + FAD <=> Glycerone phosphate + FADH2 (R00848, EC 1.1.5.3). Catalysed by glycerol-3-phosphate dehydrogenase: BGK56_12295, BGK56_16060; glycerol-3-phosphate dehydrogenase subunit B: BGK56_16065.
* sn-Glycerol 3-phosphate <=> 1-Acyl-sn-glycerol 3-phosphate. Acyl phosphate + sn-Glycerol 3-phosphate <=> 1-Acyl-sn-glycerol 3-phosphate + Orthophosphate (R12241, EC 2.3.1.275). Catalysed by acyl phosphate:glycerol-3-phosphate acyltransferase: BGK56_16965.
* 1-Organyl-2-lyso-sn-glycero-3-phosphocholine <=> 1-Radyl-2-acyl-sn-glycero-3-phosphocholine. 1-Radyl-2-acyl-sn-glycero-3-phosphocholine + H2O <=> 1-Organyl-2-lyso-sn-glycero-3-phosphocholine + Carboxylate (R07387, EC 3.1.1.4). Catalysed by phospholipase A1/A2: BGK56_14760.
* 1,2-Diacyl-sn-glycerol <=> Phosphatidate. ATP + 1,2-Diacyl-sn-glycerol <=> ADP + Phosphatidate (R02240, EC 2.7.1.107). Catalysed by diacylglycerol kinase (ATP): BGK56_11410.
* N-Acetyl-D-glucosamine 6-phosphate <=> D-Glucosamine 6-phosphate. N-Acetyl-D-glucosamine 6-phosphate + H2O <=> D-Glucosamine 6-phosphate + Acetate (R02059, EC 3.5.1.25). Catalysed by N-acetylglucosamine-6-phosphate deacetylase: BGK56_18355.
* N-Acetyl-D-glucosamine 6-phosphate <=> N-Acetylmuramic acid 6-phosphate. (R)-Lactate + N-Acetyl-D-glucosamine 6-phosphate <=> N-Acetylmuramic acid 6-phosphate + H2O (R08555, EC 4.2.1.126). Catalysed by N-acetylmuramic acid 6-phosphate etherase: BGK56_11770.
* Globotriaosylceramide <=> Globoside. H2O + Globoside <=> N-Acetyl-D-galactosamine + Globotriaosylceramide (R05963, EC 3.2.1.52). Catalysed by hexosaminidase: BGK56_08255, BGK56_19400.
* GM3 <=> GM2. GM2 + H2O <=> GM3 + N-Acetyl-D-galactosamine (R06004, EC 3.2.1.52). Catalysed by hexosaminidase: BGK56_08255, BGK56_19400.
* 4-Deoxy-L-threo-hex-4-enopyranuronate <=> 5-Dehydro-4-deoxy-D-glucuronate (R13196, EC 4.2.99.25). Catalysed by unsaturated pyranuronate lyase: BGK56_16020.
* CDP-diacylglycerol <=> Phosphatidylglycerophosphate. CDP-diacylglycerol + sn-Glycerol 3-phosphate <=> CMP + Phosphatidylglycerophosphate (R01801, EC 2.7.8.5). Catalysed by CDP-diacylglycerol---glycerol-3-phosphate 3-phosphatidyltransferase: BGK56_00875.
* Phosphatidylglycerophosphate <=> Phosphatidylglycerol. Phosphatidylglycerophosphate + H2O <=> Phosphatidylglycerol + Orthophosphate (R02029, EC 3.1.3.27). Catalysed by phosphatidylglycerophosphatase B: BGK56_03405.
* D-Glucose 6-phosphate <=> D-Fructose 6-phosphate (R00771, EC 5.3.1.9). Catalysed by glucose-6-phosphate isomerase: BGK56_11430.
* D-Ornithine <=> 5-Amino-2-oxopentanoic acid. D-Ornithine + 2-Oxo acid <=> 5-Amino-2-oxopentanoic acid + D-Amino acid (R02459, EC 2.6.1.21). Catalysed by D-alanine transaminase: BGK56_05275.
* Lactosylceramide sulfate <=> Gangliotriaosylceramide-II3 sulfate. Gangliotriaosylceramide-II3 sulfate + H2O <=> Lactosylceramide sulfate + N-Acetyl-D-galactosamine (R12963, EC 3.2.1.52). Catalysed by hexosaminidase: BGK56_08255, BGK56_19400.
* Glutathione <=> Cys-Gly. Glutathione + H2O <=> Cys-Gly + L-Glutamate (R00494, EC 3.4.19.13). Catalysed by gamma-glutamyltranspeptidase / glutathione hydrolase: BGK56_10025.
* Cys-Gly <=> Glycine + L-Cysteine. Cys-Gly + H2O <=> L-Cysteine + Glycine (R00899, EC 3.4.11.1, 3.4.11.2, 3.4.11.23). Catalysed by leucyl aminopeptidase: BGK56_15420; aminopeptidase N: BGK56_19570; PepB aminopeptidase: BGK56_06335.
* Glutathione <=> (5-L-Glutamyl)-L-amino acid. Glutathione + L-Amino acid <=> Cys-Gly + (5-L-Glutamyl)-L-amino acid (R01262, EC 2.3.2.2). Catalysed by gamma-glutamyltranspeptidase / glutathione hydrolase: BGK56_10025.
* Glutathione <=> R-S-Glutathione. RX + Glutathione <=> Halide + R-S-Glutathione (R03522, EC 2.5.1.18). Catalysed by glutathione S-transferase: BGK56_00210, BGK56_01695, BGK56_01820, BGK56_07335, BGK56_11100, BGK56_19150.
